miBC2022_Adlercreutzia_agrestimuris_DSM109821-draft (thh32/MiMiC2): L-valine degradation III (oxidative Stickland reaction)
Organism: an organism or community that the file does not name
4 reactions and 8 genes.

1. L-Leucine:2-oxoglutarate aminotransferase, EC 2.6.1.6, 2.6.1.42
   2-Oxoglutarate + L-Leucine <-> L-Glutamate + 4MOP  (cytosol)
   Genes: NODE_1_length_816679_cov_539.332728_704456_703284 or NODE_1_length_816679_cov_539.332728_630055_631233

2. L-Valine:2-oxoglutarate aminotransferase, EC 2.6.1.6, 2.6.1.42
   2-Oxoglutarate + L-Valine <-> L-Glutamate + 3-Methyl-2-oxobutanoate  (cytosol)
   Genes: NODE_1_length_816679_cov_539.332728_704456_703284 or NODE_1_length_816679_cov_539.332728_630055_631233

3. L-Isoleucine:2-oxoglutarate aminotransferase, EC 2.6.1.6, 2.6.1.42
   2-Oxoglutarate + L-Isoleucine <-> L-Glutamate + 3MOP  (cytosol)
   Genes: NODE_1_length_816679_cov_539.332728_704456_703284 or NODE_1_length_816679_cov_539.332728_630055_631233

4. 2-oxobutanoate:ferredoxin 2-oxidoreductase (CoA-propionylating), EC 1.2.7.7
   CoA + 2-Oxobutyrate + 2 Oxidizedferredoxin -> CO2 + H+ + Propionyl-CoA + 2 Reducedferredoxin  (cytosol)
   Genes: (NODE_1_length_816679_cov_539.332728_41152_37604 or NODE_4_length_266613_cov_517.360375_175072_178590) and NODE_2_length_567955_cov_523.335866_21835_22665 and NODE_2_length_567955_cov_523.335866_20561_21733 and NODE_3_length_287758_cov_510.490171_68494_69537 and NODE_3_length_287758_cov_510.490171_69567_70295

Genes: NODE_1_length_816679_cov_539.332728_704456_703284, NODE_1_length_816679_cov_539.332728_630055_631233, NODE_1_length_816679_cov_539.332728_41152_37604, NODE_4_length_266613_cov_517.360375_175072_178590, NODE_2_length_567955_cov_523.335866_21835_22665, NODE_2_length_567955_cov_523.335866_20561_21733, NODE_3_length_287758_cov_510.490171_68494_69537, NODE_3_length_287758_cov_510.490171_69567_70295